Lactobacillus helveticus CIRM-BIA 951 (Tjmoutinho/Lactobacillus): Tryptophan metabolism
Organism: Lactobacillus helveticus
5 reactions and 2 genes.
The model file names no subsystems; reactions are grouped by the subsystem or pathway that their identifiers have in BiGG, VMH, KEGG or MetaCyc, so a group may be only a fragment of its pathway.

1. 5-Hydroxykynurenamine decarboxy-lyase (rxn03360_c), EC 4.1.1.28
   CO2 + 5-Hydroxykynurenamine <=> H+ + 5-Hydroxykynurenine  (cytosol)
   Genes: 1226334_._3_._peg_._189

2. L-Tryptophan decarboxy-lyase (rxn00484_c), EC 4.1.1.105, 4.1.1.28
   L-Tryptophan + H+ => CO2 + Tryptamine  (cytosol)
   Genes: 1226334_._3_._peg_._189

3. rxn03366 (rxn03366_c), EC 1.2.1.-
   H2O + NADP + 5-(2'-Formylethyl)-4,6-dihydroxypicolinate <=> NADPH + 2 H+ + 5-(2'-Carboxyethyl)-4,6-dihydroxypicolinate  (cytosol)
   Genes: 1226334_._3_._peg_._32

4. rxn03365 (rxn03365_c), EC 1.2.1.-
   H2O + NAD + 5-(2'-Formylethyl)-4,6-dihydroxypicolinate <=> NADH + 2 H+ + 5-(2'-Carboxyethyl)-4,6-dihydroxypicolinate  (cytosol)
   Genes: 1226334_._3_._peg_._32

5. 5-Hydroxy-L-tryptophan decarboxy-lyase (rxn01948_c), EC 4.1.1.28
   H+ + 5-Hydroxy-L-tryptophan <=> CO2 + Serotonin  (cytosol)
   Genes: 1226334_._3_._peg_._189

Genes: 1226334_._3_._peg_._189, 1226334_._3_._peg_._32